One subsystem of KBase model GCF_000964565.1, a genome-scale metabolic model of Yersinia ruckeri: 12 reactions and 9 genes.
The model file names no subsystems; reactions are grouped by the subsystem or pathway that their identifiers have in BiGG, VMH, KEGG or MetaCyc, so a group may be only a fragment of its pathway.

1. pyridoxine 5'-phosphate synthase, EC 2.6.99.2
   1-deoxy-D-xylulose5-phosphate + 3-Amino-2-oxopropyl phosphate => 2 H2O + Phosphate + H+ + Pyridoxine phosphate  (cytosol)
   Genes: UGYR_RS06075
   KEGG R05838

2. ATP:pyridoxine 5'-phosphotransferase, EC 2.7.1.-, 2.7.1.35
   ATP + Pyridoxol <=> ADP + H+ + Pyridoxine phosphate  (cytosol)
   Genes: UGYR_RS02185
   KEGG R01909

3. Pyridoxine 5-phosphate:oxygen oxidoreductase (deaminating), EC 1.4.3.5
   O2 + Pyridoxine phosphate => Pyridoxal phosphate + H2O2  (cytosol)
   Genes: UGYR_RS02195
   KEGG R00278

4. ATP:pyridoxal 5'-phosphotransferase, EC 2.7.1.35
   ATP + Pyridoxal <=> ADP + Pyridoxal phosphate + H+  (cytosol)
   Genes: UGYR_RS02185
   KEGG R00174

5. D-erythrose 4-phosphate:NAD+ oxidoreductase, EC 1.2.1.72
   H2O + NAD + D-Erythrose4-phosphate => NADH + 2 H+ + 4-Phosphoerythronate  (cytosol)
   Genes: UGYR_RS01210 or UGYR_RS07180
   KEGG R01825

6. 4-phospho-D-erythronate:NAD+ 2-oxidoreductase, EC 1.1.1.290
   NAD + 4-Phosphoerythronate <=> NADH + H+ + 2-Oxo-3-hydroxy-4-phosphobutanoate  (cytosol)
   Genes: UGYR_RS04965
   KEGG R04210

7. O-Phospho-4-hydroxy-L-threonine:2-oxoglutarate aminotransferase, EC 2.6.1.52
   2-Oxoglutarate + 4-(Phosphonooxy)-threonine <=> L-Glutamate + 2-Oxo-3-hydroxy-4-phosphobutanoate  (cytosol)
   Genes: UGYR_RS16485
   KEGG R05085

8. NAD-dependent threonine 4-phosphate dehydrogenase, EC 1.1.1.262
   NAD + 4-(Phosphonooxy)-threonine <=> NADH + H+ + 2-Amino-3-oxo-4-phosphonooxybutyrate  (cytosol)
   Genes: UGYR_RS13000
   KEGG R05681

9. O-Phospho-4-hydroxy-L-threonine phospho-lyase (adding water), EC 4.2.3.1
   H2O + 4-(Phosphonooxy)-threonine => Phosphate + 4-Hydroxy-L-threonine  (cytosol)
   Genes: UGYR_RS12860
   KEGG R05086

10. ATP:pyridoxal 5'-phosphotransferase, EC 2.7.1.35
   ATP + PM <=> ADP + H+ + Pyridoxamine phosphate  (cytosol)
   Genes: UGYR_RS02185
   KEGG R02493

11. Pyridoxamine-5'-phosphate:oxygen oxidoreductase (deaminating), EC 1.4.3.5
   H2O + O2 + Pyridoxamine phosphate => NH3 + Pyridoxal phosphate + H2O2  (cytosol)
   Genes: UGYR_RS02195
   KEGG R00277

12. Pyridoxal 5-phosphate synthase
   L-Glutamine + Glyceraldehyde3-phosphate + D-Ribulose5-phosphate => 3 H2O + Phosphate + Pyridoxal phosphate + L-Glutamate + H+  (cytosol)

Subsystem: Vitamin B6 metabolism